A KEGG organism pathway
Organism: Pseudomonas fluorescens UK4 (Prokaryotes > Bacteria > other Gammaproteobacteria > Pseudomonas)
Genes are placed on KEGG's reference pathway by orthology. The organism may not use every step.

## Reaction sequence 1
1) Oxaloacetate + Propanoyl-CoA <=> 2-Methylcitrate. 2-Methylcitrate + CoA <=> Propanoyl-CoA + Oxaloacetate + H2O (R00931, EC 2.3.3.5). Catalysed by 2-methylcitrate synthase: HZ99_08655.
2) 2-Methylcitrate => 2-Methyl-trans-aconitate. 2-Methylcitrate <=> 2-Methyl-trans-aconitate + H2O (R11263, EC 4.2.1.117). Catalysed by 2-methylcitrate dehydratase (2-methyl-trans-aconitate forming): HZ99_08650.
3) 2-Methyl-trans-aconitate <=> (Z)-But-2-ene-1,2,3-tricarboxylate (R11264, EC 5.3.3.-). Catalysed by 2-methylaconitate isomerase: HZ99_08645.
- Alternative to steps 2-3: 2-Methylcitrate => (Z)-But-2-ene-1,2,3-tricarboxylate. 2-Methylcitrate <=> (Z)-But-2-ene-1,2,3-tricarboxylate + H2O (R04424, EC 4.2.1.79). Catalysed by 2-methylcitrate dehydratase: prpD (HZ99_08640).
4) (Z)-But-2-ene-1,2,3-tricarboxylate <=> (2S,3R)-3-Hydroxybutane-1,2,3-tricarboxylate. (2S,3R)-3-Hydroxybutane-1,2,3-tricarboxylate <=> (Z)-But-2-ene-1,2,3-tricarboxylate + H2O (R04425, EC 4.2.1.99). Catalysed by aconitate hydratase 2 / 2-methylisocitrate dehydratase: HZ99_01180; aconitate hydratase A / 2-methylisocitrate dehydratase: HZ99_08210.
5) (2S,3R)-3-Hydroxybutane-1,2,3-tricarboxylate <=> Succinate. (2S,3R)-3-Hydroxybutane-1,2,3-tricarboxylate <=> Pyruvate + Succinate (R00409, EC 4.1.3.30). Catalysed by isocitrate/methylisocitrate lyase: HZ99_05770; methylisocitrate lyase: prpB (HZ99_08660).
6) Succinate => Fumarate. Quinone + Succinate <=> Hydroquinone + Fumarate (R02164, EC 1.3.5.1). Catalysed by succinate dehydrogenase flavoprotein subunit: sdhA (HZ99_26220); succinate dehydrogenase iron-sulfur subunit: sdhB (HZ99_26225); succinate dehydrogenase cytochrome b subunit: HZ99_26210; succinate dehydrogenase membrane anchor subunit: HZ99_26215.
7) Fumarate => (S)-Malate. (S)-Malate <=> Fumarate + H2O (R01082, EC 4.2.1.2). Catalysed by fumarate hydratase, class I: HZ99_10810; fumarate hydratase, class II: aspA (HZ99_12440), HZ99_26995.
8) (S)-Malate => Oxaloacetate. (S)-Malate + Quinone <=> Oxaloacetate + Hydroquinone (R00361, EC 1.1.5.4). Catalysed by malate dehydrogenase (quinone): HZ99_07965, HZ99_12295.

## Further reactions
- Propanoyl-CoA <=> Propenoyl-CoA. Electron-transferring flavoprotein + Propanoyl-CoA <=> Reduced electron-transferring flavoprotein + Propenoyl-CoA (R04432, EC 1.3.8.1). Catalysed by butyryl-CoA dehydrogenase: HZ99_02640.
- Propenoyl-CoA <=> 3-Hydroxypropionyl-CoA. 3-Hydroxypropionyl-CoA <=> Propenoyl-CoA + H2O (R03045, EC 4.2.1.17). Catalysed by enoyl-CoA hydratase: HZ99_02645, HZ99_03310; 3-hydroxyacyl-CoA dehydrogenase / enoyl-CoA hydratase / 3-hydroxybutyryl-CoA epimerase: HZ99_08955; 3-hydroxyacyl-CoA dehydrogenase / enoyl-CoA hydratase / 3-hydroxybutyryl-CoA epimerase / enoyl-CoA isomerase: fadB (HZ99_08155).
- 3-Oxopropanoate => Acetyl-CoA. 3-Oxopropanoate + CoA + NAD+ <=> Acetyl-CoA + CO2 + NADH + H+ (R00705, EC 1.2.1.18, 1.2.1.27). Catalysed by malonate-semialdehyde dehydrogenase (acetylating) / methylmalonate-semialdehyde dehydrogenase: HZ99_21400, HZ99_21465.
- 3-Oxopropanoate => Acetyl-CoA. 3-Oxopropanoate + CoA + NADP+ <=> Acetyl-CoA + CO2 + NADPH + H+ (R00706, EC 1.2.1.18). Catalysed by malonate-semialdehyde dehydrogenase (acetylating) / methylmalonate-semialdehyde dehydrogenase: HZ99_21400, HZ99_21465.
- Propanoyl-CoA <=> Propionyladenylate. Propionyladenylate + CoA <=> AMP + Propanoyl-CoA (R00926, EC 6.2.1.1). Catalysed by acetyl-CoA synthetase: HZ99_02625, HZ99_09955, HZ99_22300.
- Propionyladenylate <=> Propanoate. ATP + Propanoate <=> Diphosphate + Propionyladenylate (R01354, EC 6.2.1.1). Catalysed by acetyl-CoA synthetase: HZ99_02625, HZ99_09955, HZ99_22300.
- Propanoyl phosphate <=> Propanoyl-CoA. Propanoyl-CoA + Orthophosphate <=> Propanoyl phosphate + CoA (R00921, EC 2.3.1.8). Catalysed by phosphate acetyltransferase: HZ99_22935.
- Thiamin diphosphate + 2-Oxobutanoate => 2-(alpha-Hydroxypropyl)thiamine diphosphate. 2-Oxobutanoate + Thiamin diphosphate <=> 2-(alpha-Hydroxypropyl)thiamine diphosphate + CO2 (R10996, EC 1.2.4.4). Catalysed by 2-oxoisovalerate dehydrogenase E1 component subunit alpha: HZ99_06310; 2-oxoisovalerate dehydrogenase E1 component subunit beta: HZ99_06315.
- 2-(alpha-Hydroxypropyl)thiamine diphosphate + Enzyme N6-(lipoyl)lysine <=> Enzyme N6-(S-propyldihydrolipoyl)lysine + Thiamin diphosphate (R10997, EC 1.2.4.4). Catalysed by 2-oxoisovalerate dehydrogenase E1 component subunit alpha: HZ99_06310; 2-oxoisovalerate dehydrogenase E1 component subunit beta: HZ99_06315.
- Enzyme N6-(S-propyldihydrolipoyl)lysine => Enzyme N6-(dihydrolipoyl)lysine + Propanoyl-CoA. Propanoyl-CoA + Enzyme N6-(dihydrolipoyl)lysine <=> CoA + Enzyme N6-(S-propyldihydrolipoyl)lysine (R10998, EC 2.3.1.168). Catalysed by 2-oxoisovalerate dehydrogenase E2 component (dihydrolipoyl transacylase): HZ99_06320.
- Enzyme N6-(dihydrolipoyl)lysine => Enzyme N6-(lipoyl)lysine. Enzyme N6-(dihydrolipoyl)lysine + NAD+ <=> Enzyme N6-(lipoyl)lysine + NADH + H+ (R07618, EC 1.8.1.4). Catalysed by dihydrolipoyl dehydrogenase: HZ99_06325, HZ99_26240.
- 3-Oxopropanoate <=> beta-Alanine. L-Alanine + 3-Oxopropanoate <=> Pyruvate + beta-Alanine (R00907, EC 2.6.1.18). Catalysed by beta-alanine--pyruvate transaminase: HZ99_21395.
- beta-Alanine <=> 3-Oxopropanoate. beta-Alanine + 2-Oxoglutarate <=> 3-Oxopropanoate + L-Glutamate (R00908, EC 2.6.1.19). Catalysed by 4-aminobutyrate aminotransferase / (S)-3-amino-2-methylpropionate transaminase / 5-aminovalerate transaminase: HZ99_11460.
- Acetyl-CoA => Malonyl-CoA. ATP + Acetyl-CoA + HCO3- <=> ADP + Orthophosphate + Malonyl-CoA (R00742, EC 6.4.1.2). Catalysed by acetyl-CoA carboxylase, biotin carboxylase subunit: HZ99_21115; acetyl-CoA carboxylase carboxyl transferase subunit alpha: HZ99_24225; acetyl-CoA carboxylase carboxyl transferase subunit beta: HZ99_07530; acetyl-CoA carboxylase biotin carboxyl carrier protein: HZ99_21120.
- (S)-Methylmalonate semialdehyde => Propanoyl-CoA. (S)-Methylmalonate semialdehyde + CoA + NAD+ <=> Propanoyl-CoA + CO2 + NADH + H+ (R00935, EC 1.2.1.27). Catalysed by malonate-semialdehyde dehydrogenase (acetylating) / methylmalonate-semialdehyde dehydrogenase: HZ99_21400, HZ99_21465.
- Succinate <=> Succinyl-CoA. ATP + Succinate + CoA <=> ADP + Orthophosphate + Succinyl-CoA (R00405, EC 6.2.1.5). Catalysed by succinyl-CoA synthetase alpha subunit: HZ99_26250; succinyl-CoA synthetase beta subunit: sucC (HZ99_26245).
- Methylglyoxal => Hydroxyacetone. Methylglyoxal + NADPH + H+ <=> Hydroxyacetone + NADP+ (R02528, EC 1.1.1.-). Catalysed by NADP-dependent alcohol dehydrogenase: HZ99_13785.

Name of this pathway: Propanoate metabolism - Pseudomonas fluorescens UK4
KEGG pathway pfn00640
Class: Metabolism > Carbohydrate metabolism

## Modules complete in this genome
- Methylcitrate cycle (M00982)
